peptidoglycan recycling I in an organism or community that the file does not name
Subsystem of GCA_003697165.2 (dienerlab/2026_strain_course), a genome-scale metabolic model of an organism or community that the file does not name. It holds 24 reactions and 17 genes.

reaction | equation | compartment | EC | gene rule | PMID
rxn00016_c0: chitobiose N-acetylglucosaminohydrolase | H2O + Chitobiose -> 2 N-Acetyl-D-glucosamine | cytosol | 3.2.1.52 | CP033092_2_2776 | -
rxn01485_c0: D-Glucosamine 1-phosphate 1,6-phosphomutase | D-Glucosamine1-phosphate <-> D-Glucosamine phosphate | cytosol | 5.4.2.10 | CP033092_2_541 | -
rxn02495_c0: beta-D-Galactosyl-1,4-beta-D-glucosylceramide N-acetylhexosaminohydrolase | H2O + GA2 -> LacCer + N-Acetyl-D-chondrosamine | cytosol | 3.2.1.52 | CP033092_2_2776 | -
rxn02875_c0: N-Acetylmuramoyl-Ala amidohydrolase | H2O + N-Acetylmuramoyl-Ala <-> L-Alanine + N-Acetyl-D-muramoate | cytosol | 3.5.1.28 | CP033092_2_1370 or CP033092_2_2995 or CP033092_2_3662 or CP033092_2_4022 or CP033092_2_962 | -
rxn02922_c0: Trihexosylceramide N-acetylhexosaminohydrolase | H2O + Globoside -> N-Acetyl-D-chondrosamine + Trihexosylceramide | cytosol | 3.2.1.52 | CP033092_2_2776 | -
rxn03504_c0: N-Acetyl-D-galactosamine 6-phosphate amidohydrolase | H2O + N-Acetyl-D-galactosamine 6-phosphate <-> Acetate + D-Galactosamine 6-phosphate | cytosol | 3.5.1.25 | CP033092_2_3174 or CP033092_2_576 | -
rxn03638_c0: Acetyl-CoA:D-glucosamine-1-phosphate N-acetyltransferase | Acetyl-CoA + D-Glucosamine1-phosphate -> H+ + CoA + N-Acetyl-D-glucosamine1-phosphate | cytosol | 2.3.1.157 | CP033092_2_4561 | -
rxn00293_c0: UTP:N-acetyl-alpha-D-glucosamine-1-phosphate uridylyltransferase | UTP + N-Acetyl-D-glucosamine1-phosphate <-> PPi + UDP-N-acetylglucosamine | cytosol | 2.7.7.23 | CP033092_2_4561 | -
rxn00461_c0: Phosphoenolpyruvate:UDP-N-acetyl-D-glucosamine 1-carboxyvinyl-transferase | Phosphoenolpyruvate + UDP-N-acetylglucosamine -> Phosphate + UDP-N-acetylglucosamine enolpyruvate | cytosol | 2.5.1.7 | CP033092_2_528 | -
rxn02284_c0: UDP-N-acetylmuramate:NADP+ oxidoreductase | H+ + NADH + UDP-N-acetylglucosamine enolpyruvate -> NAD + UDP-MurNAc | cytosol | 1.3.1.98 | CP033092_2_4310 | -
rxn02285_c0: UDP-N-acetylmuramate:NADP+ oxidoreductase | H+ + NADPH + UDP-N-acetylglucosamine enolpyruvate -> NADP + UDP-MurNAc | cytosol | 1.3.1.98 | CP033092_2_4310 | -
rxn06737_c0: N-Acetyl-D-galactosaminyl-(N-acetylneuraminyl)-D-galactosyl-D- glucosylceramide N-acetylhexosaminohydrolase | H2O + GM2 -> N-Acetyl-D-chondrosamine + GM3 | cytosol | 3.2.1.52 | CP033092_2_2776 | -
rxn08044_c0: N-acetylmuramate 6-phosphate hydro-lyase (N-acetyl-D-glucosamine 6-phosphate forming) | H2O + MurNAc 6-phosphate -> H+ + D-Lactate + N-Acetyl-D-glucosamine 6-phosphate | cytosol | 4.2.1.126 | CP033092_2_1376 | -
rxn01484_c0: N-Acetyl-D-glucosamine-6-phosphate amidohydrolase | H2O + N-Acetyl-D-glucosamine 6-phosphate -> Acetate + D-Glucosamine phosphate | cytosol | 3.5.1.25 | CP033092_2_3174 or CP033092_2_576 | -
rxn08926_c0: murein L,D-carboxypeptidase (murein5px4p) (periplasm) | H2O + two disacharide linked murein units, pentapeptide crosslinked tetrapeptide (A2pm->D-ala) (middle of chain) <-> Ala-Ala + two disacharide linked murein units, tripeptide crosslinked tetrapeptide (A2pm->D-ala) (middle of chain) | cytosol | 3.4.17.13 | CP033092_2_1663 or CP033092_2_2230 or CP033092_2_2651 or CP033092_2_2934 | -
rxn08928_c0: murein L,D-carboxypeptidase (murein5p5p) (periplasm) | H2O + two linked disacharide pentapeptide murein units (uncrosslinked, middle of chain) <-> Ala-Ala + two linked disacharide pentapeptide and tripeptide murein units (uncrosslinked, middle of chain) | cytosol | 3.4.17.13 | CP033092_2_1663 or CP033092_2_2230 or CP033092_2_2651 or CP033092_2_2934 | -
rxn08927_c0: murein L,D-carboxypeptidase (murein4p4p) (periplasm) | H2O + two linked disacharide tetrapeptide murein units (uncrosslinked, middle of chain) <-> D-Alanine + two linked disacharide tetrapeptide and tripeptide murein units (uncrosslinked, middle of chain) | cytosol | 3.4.17.13 | CP033092_2_1663 or CP033092_2_2230 or CP033092_2_2651 or CP033092_2_2934 | -
rxn08929_c0: murein L,D-carboxypeptidase (murein4p3p) (periplasm) | H2O + two linked disacharide tetrapeptide and tripeptide murein units (uncrosslinked, middle of chain) <-> D-Alanine + two linked disacharide tripeptide murein units (uncrosslinked, middle of chain) | cytosol | 3.4.17.13 | CP033092_2_1663 or CP033092_2_2230 or CP033092_2_2651 or CP033092_2_2934 | -
rxn08930_c0: murein L,D-carboxypeptidase (murein5px3p) (periplasm) | H2O + two disacharide linked murein units, pentapeptide corsslinked tripeptide (A2pm->A2pm) (middle of chain) -> Ala-Ala + two disacharide linked murein units, tripeptide crosslinked tripeptide (A2pm->A2pm) (middle of chain) | cytosol | 3.4.17.13 | CP033092_2_1663 or CP033092_2_2230 or CP033092_2_2651 or CP033092_2_2934 | -
rxn15005_c0: chitobiose N-acetylglucosaminohydrolase | H2O + Chitobiose -> 2 N-Acetyl-beta-D-glucosamine | cytosol | 3.2.1.52 | CP033092_2_2776 | -
rxn15406_c0: beta-D-Galactosyl-1,4-beta-D-glucosylceramide N-acetylhexosaminohydrolase | H2O + GA2 -> LacCer + N-Acetyl-beta-D-galactosamine | cytosol | 3.2.1.52 | CP033092_2_2776 | -
rxn15451_c0: Trihexosylceramide N-acetylhexosaminohydrolase | H2O + Globoside -> Trihexosylceramide + N-Acetyl-beta-D-galactosamine | cytosol | 3.2.1.52 | CP033092_2_2776 | -
rxn15478_c0: N-Acetyl-D-galactosaminyl-(N-acetylneuraminyl)-D-galactosyl-D- glucosylceramide N-acetylhexosaminohydrolase | H2O + GM2 -> GM3 + N-Acetyl-beta-D-galactosamine | cytosol | 3.2.1.52 | CP033092_2_2776 | -
rxn15745_c0: N-acetylmuramate 6-phosphate hydro-lyase (N-acetyl-D-glucosamine 6-phosphate forming) | H2O + 2-acetamido-3-O-[(1R)-1-carboxylatoethyl]-2-deoxy-6-O-phosphonato-beta-D-glucopyranose -> D-Lactate + N-Acetyl-D-glucosamine 6-phosphate | cytosol | 4.2.1.126 | CP033092_2_1376 | -